De Novo Triacylglycerol Biosynthesis TG(20:0/12:0/a-25:0) (SMP0109088, PW110131)

Organism: Bos taurus
Category: Metabolic

Description:
A triglyceride (TG, triacylglycerol, TAG, or triacylglyceride) is an ester derived from glycerol and three fatty acids. Triglycerides are the main constituents of body fat in humans and other animals, as well as vegetable fat. They are also present in the blood to enable the bidirectional transference of adipose fat and blood glucose from the liver, and are a major component of human skin oils (Wikipedia). De novo biosynthesis of triglycerides is also known as the phosphatidic acid pathway, and it is mainly associated with the liver and adipose tissue. All membrane-localized enzymes are coloured dark green in the image. First, dihydroxyacetone phosphate (or glycerone phosphate) from glycolysis is used by the cytosolic enzyme glycerol-3-phosphate dehydrogenase [NAD(+)] to synthesize sn-glycerol 3-phosphate. Second, the mitochondrial outer membrane enzyme glycerol-3-phosphate acyltransferase esterifies an acyl-group to the sn-1 position of sn-glycerol 3-phosphate to form 1-acyl-sn-glycerol 3-phosphate (lysophosphatidic acid or LPA). The next three steps are localized to the endoplasmic reticulum membrane. The enzyme 1-acyl-sn-glycerol-3-phosphate acyltransferase converts LPA into phosphatidic acid (1,2-diacyl-sn-glycerol 3-phosphate) by esterifying an acyl-group to the sn-2 position of the glycerol backbone. Next, magnesium-dependent phosphatidate phosphatase catalyzes the conversion of phosphatidic acid into diacylglycerol. Last, the enzyme diacylglycerol O-acyltransferase synthesizes triacylglycerol from diacylglycerol and a fatty acyl-CoA.

Proteins:
Glycerol-3-phosphate dehydrogenase [NAD(+)], cytoplasmic (GPD1, Q5EA88); Dihydroxyacetone phosphate acyltransferase (GNPAT, A4IF87); Lipin 1 (LPIN1, E1BPE8); Diacylglycerol O-acyltransferase 1 (DGAT1, Q8MK44); 1-acyl-sn-glycerol-3-phosphate acyltransferase alpha (AGPAT1, Q95JH2)

Metabolites:
Anteisopentacosanoyl-CoA; Coenzyme A; DG(20:0/12:0/0:0); Dihydroxyacetone phosphate; Eicosanoyl-CoA; Glycerol 3-phosphate; Hydrogen Ion; LPA(20:0/0:0); Lauroyl-CoA; NAD; NADH; PA(20:0/12:0); Phosphate; TG(20:0/12:0/a-25:0); Water

Reactions:
1. NADH + Dihydroxyacetone phosphate + Hydrogen Ion => NAD + Glycerol 3-phosphate; catalysed by Glycerol-3-phosphate dehydrogenase [NAD(+)], cytoplasmic (GPD1)
2. Eicosanoyl-CoA + Glycerol 3-phosphate => Coenzyme A + LPA(20:0/0:0); catalysed by Dihydroxyacetone phosphate acyltransferase (GNPAT)
3. Transport: LPA(20:0/0:0) [Mitochondrial Outer Membrane] => LPA(20:0/0:0) [Endoplasmic Reticulum Membrane]
4. LPA(20:0/0:0) + Lauroyl-CoA => Coenzyme A + PA(20:0/12:0); catalysed by 1-acyl-sn-glycerol-3-phosphate acyltransferase alpha (AGPAT1)
5. Water + PA(20:0/12:0) => DG(20:0/12:0/0:0) + Phosphate; catalysed by Lipin 1 (LPIN1)
6. DG(20:0/12:0/0:0) + Anteisopentacosanoyl-CoA => Coenzyme A + TG(20:0/12:0/a-25:0); catalysed by Diacylglycerol O-acyltransferase 1 (DGAT1)

Linked pathways:
Glycolysis via Dihydroxyacetone phosphate